TannulataAnkara (maureencarey/paradigm): Reactions with no subsystem (part 2 of 2)
Organism: an organism or community that the file does not name
174 reactions and 52 genes.

108. Digalatcosyldiacylglycerol palmitate delta7-desaturase (18:2(9Z,12Z)/16:1(7Z)) (DGDGD7DS1829Z12Z1617Zc)
   Digalactosyldiacylglycerol (1-(9Z,12Z)-octadecadienoyl,2-hexadecanoyl, 18:2(9Z,12Z)/16:0) + Oxidized ferredoxin + 4 NADPH + O2 -> Digalactosyldiacylglycerol (1-(9Z,12Z)-octadecadienoyl,2-(7Z)-hexadecenoyl, 18:2(9Z,12Z)/16:1(7Z)) + Reduced ferredoxin + 2 H2O + 4 NADP+  (cytosol)
   Genes: TA17305-t26_1-p1

109. Omega-3 desaturase (18:3(9Z,12Z,15Z)/16:0) (DGDG) (DGDGW3DS1839Z12Z15Z160c)
   Digalactosyldiacylglycerol (1-(9Z,12Z)-octadecadienoyl,2-hexadecanoyl, 18:2(9Z,12Z)/16:0) + Oxidized ferredoxin + 4 NADPH + O2 -> Digalactosyldiacylglycerol (1-(9Z,12Z,15Z)-octadecatrienoyl,2-hexadecanoyl, 18:3(9Z,12Z,15Z)/16:0) + Reduced ferredoxin + 2 H2O + 4 NADP+  (cytosol)
   Genes: TA17305-t26_1-p1

110. Omega-6 desaturase (18:2(9Z,12Z)/16:2(7Z,10Z)) (DGDG) (DGDGW6DS1829Z12Z1627Z10Z1c)
   Digalactosyldiacylglycerol (1-(9Z)-octadecenoyl,2-(7Z,10Z)-hexadecadienoyl, 18:1(9Z)/16:2(7Z,10Z)) + Oxidized ferredoxin + 4 NADPH + O2 -> Digalactosyldiacylglycerol (1-(9Z,12Z)-octadecadienoyl,2-(7Z,10Z)-hexadecadienoyl, 18:2(9Z,12Z)/16:2(7Z,10Z)) + Reduced ferredoxin + 2 H2O + 4 NADP+  (cytosol)
   Genes: TA17305-t26_1-p1

111. Omega-3 desaturase (18:2(9Z,12Z)/16:3(7Z,10Z,13Z)) (DGDG) (DGDGW3DS1829Z12Z1637Z10Z13Zc)
   Digalactosyldiacylglycerol (1-(9Z,12Z)-octadecadienoyl,2-(7Z,10Z)-hexadecadienoyl, 18:2(9Z,12Z)/16:2(7Z,10Z)) + Oxidized ferredoxin + 4 NADPH + O2 -> Digalactosyldiacylglycerol (1-(9Z,12Z)-octadecadienoyl,2-(7Z,10Z,13Z)-hexadecatrienoyl, 18:2(9Z,12Z)/16:3(7Z,10Z,13Z)) + Reduced ferredoxin + 2 H2O + 4 NADP+  (cytosol)
   Genes: TA17305-t26_1-p1

112. Monogalatcosyldiacylglycerol 16-carbon delta4-desaturase (18:1(9Z)/16:4(4Z,7Z,10Z,13Z)) (MGDGD4DS1819Z1644Z7Z10Z13Zc)
   Oxidized ferredoxin + Monogalactosyldiacylglycerol (1-(9Z)-octadecenoyl,2-(7Z,10Z,13Z)-hexadecatrienoyl, 18:1(9Z)/16:3(7Z,10Z,13Z)) + 4 NADPH + O2 -> Reduced ferredoxin + 2 H2O + Monogalactosyldiacylglycerol (1-(9Z)-octadecenoyl,2-(4Z,7Z,10Z,13Z)-hexadecatetraenoyl, 18:1(9Z)/16:4(4Z,7Z,10Z,13Z)) + 4 NADP+  (cytosol)
   Genes: TA17305-t26_1-p1

113. Omega-6 desaturase (18:2(9Z,12Z)/16:4(4Z,7Z,10Z,13Z)) (MGDGW6DS1829Z12Z1644Z7Z10Z13Zc)
   Oxidized ferredoxin + Monogalactosyldiacylglycerol (1-(9Z)-octadecenoyl,2-(4Z,7Z,10Z,13Z)-hexadecatetraenoyl, 18:1(9Z)/16:4(4Z,7Z,10Z,13Z)) + 4 NADPH + O2 -> Reduced ferredoxin + 2 H2O + Monogalactosyldiacylglycerol (1-(9Z,12Z)-octadecadienoyl,2-(4Z,7Z,10Z,13Z)-hexadecatetraenoyl, 18:2(9Z,12Z)/16:4(4Z,7Z,10Z,13Z)) + 4 NADP+  (cytosol)
   Genes: TA17305-t26_1-p1

114. Omega-3 desaturase (18:3(9Z,12Z,15Z)/16:4(4Z,7Z,10Z,13Z)) (MGDG) (MGDGW3DS1839Z12Z15Z1644Z7Z10Z13Z1c)
   Oxidized ferredoxin + Monogalactosyldiacylglycerol (1-(9Z,12Z)-octadecadienoyl,2-(4Z,7Z,10Z,13Z)-hexadecatetraenoyl, 18:2(9Z,12Z)/16:4(4Z,7Z,10Z,13Z)) + 4 NADPH + O2 -> Reduced ferredoxin + 2 H2O + Monogalactosyldiacylglycerol (1-(9Z,12Z,15Z)-octadecatrienoyl,2-(4Z,7Z,10Z,13Z)-hexadecatetraenoyl, 18:3(9Z,12Z,15Z)/16:4(4Z,7Z,10Z,13Z)) + 4 NADP+  (cytosol)
   Genes: TA17305-t26_1-p1

115. Monogalatcosyldiacylglycerol 16-carbon delta4-desaturase (18:2(9Z,12Z)/16:4(4Z,7Z,10Z,13Z)) (MGDGD4DS1829Z12Z1644Z7Z10Z13Zc)
   Oxidized ferredoxin + Monogalactosyldiacylglycerol (1-(9Z,12Z)-octadecadienoyl,2-(7Z,10Z,13Z)-hexadecatrienoyl, 18:2(9Z,12Z)/16:3(7Z,10Z,13Z)) + 4 NADPH + O2 -> Reduced ferredoxin + 2 H2O + Monogalactosyldiacylglycerol (1-(9Z,12Z)-octadecadienoyl,2-(4Z,7Z,10Z,13Z)-hexadecatetraenoyl, 18:2(9Z,12Z)/16:4(4Z,7Z,10Z,13Z)) + 4 NADP+  (cytosol)
   Genes: TA17305-t26_1-p1

116. Monogalatcosyldiacylglycerol 16-carbon delta4-desaturase (18:3(9Z,12Z,15Z)/16:4(4Z,7Z,10Z,13Z)) (MGDGD4DS1839Z12Z15Z1644Z7Z10Z13Zc)
   Oxidized ferredoxin + Monogalactosyldiacylglycerol (1-(9Z,12Z,15Z)-octadecatrienoyl,2-(4Z,7Z,10Z)-hexadecatrienoyl, 18:3(9Z,12Z,15Z)/16:3(4Z,7Z,10Z)) + 4 NADPH + O2 -> Reduced ferredoxin + 2 H2O + Monogalactosyldiacylglycerol (1-(9Z,12Z,15Z)-octadecatrienoyl,2-(4Z,7Z,10Z,13Z)-hexadecatetraenoyl, 18:3(9Z,12Z,15Z)/16:4(4Z,7Z,10Z,13Z)) + 4 NADP+  (cytosol)
   Genes: TA17305-t26_1-p1

117. Omega-3 desaturase (18:3(9Z,12Z,15Z)/16:0) (MGDG) (MGDGW3DS1839Z12Z15Z160c)
   Oxidized ferredoxin + Monogalactosyldiacylglycerol (1-(9Z,12Z)-octadecadienoyl,2-hexadecanoyl, 18:2(9Z,12Z)/16:0) + 4 NADPH + O2 -> Reduced ferredoxin + 2 H2O + Monogalactosyldiacylglycerol (1-(9Z,12Z,15Z)-octadecatrienoyl,2-hexadecanoyl, 18:3(9Z,12Z,15Z)/16:0) + 4 NADP+  (cytosol)
   Genes: TA17305-t26_1-p1

118. Omega-3 desaturase (18:3(9Z,12Z,15Z)/16:3(4Z,7Z,10Z)) (MGDG) (MGDGW3DS1839Z12Z15Z1634Z7Z10Zc)
   Oxidized ferredoxin + Monogalactosyldiacylglycerol (1-(9Z,12Z)-octadecadienoyl,2-(4Z,7Z,10Z)-hexadecatrienoyl, 18:2(9Z,12Z)/16:3(4Z,7Z,10Z)) + 4 NADPH + O2 -> Reduced ferredoxin + 2 H2O + Monogalactosyldiacylglycerol (1-(9Z,12Z,15Z)-octadecatrienoyl,2-(4Z,7Z,10Z)-hexadecatrienoyl, 18:3(9Z,12Z,15Z)/16:3(4Z,7Z,10Z)) + 4 NADP+  (cytosol)
   Genes: TA17305-t26_1-p1

119. Omega-6 desaturase (18:2(9Z,12Z)/16:2(7Z,10Z)) (MGDG) (MGDGW6DS1829Z12Z1627Z10Z1c)
   Oxidized ferredoxin + Monogalactosyldiacylglycerol (1-(9Z)-octadecenoyl,2-(7Z,10Z)-hexadecadienoyl, 18:1(9Z)/16:2(7Z,10Z)) + 4 NADPH + O2 -> Reduced ferredoxin + 2 H2O + Monogalactosyldiacylglycerol (1-(9Z,12Z)-octadecadienoyl,2-(7Z,10Z)-hexadecadienoyl, 18:2(9Z,12Z)/16:2(7Z,10Z)) + 4 NADP+  (cytosol)
   Genes: TA17305-t26_1-p1

120. Monogalatcosyldiacylglycerol 16-carbon delta4-desaturase (18:2(9Z,12Z)/16:3(4Z,7Z,10Z)) (MGDGD4DS1829Z12Z1634Z7Z10Zc)
   Oxidized ferredoxin + Monogalactosyldiacylglycerol (1-(9Z,12Z)-octadecadienoyl,2-(7Z,10Z)-hexadecadienoyl, 18:2(9Z,12Z)/16:2(7Z,10Z)) + 4 NADPH + O2 -> Reduced ferredoxin + 2 H2O + Monogalactosyldiacylglycerol (1-(9Z,12Z)-octadecadienoyl,2-(4Z,7Z,10Z)-hexadecatrienoyl, 18:2(9Z,12Z)/16:3(4Z,7Z,10Z)) + 4 NADP+  (cytosol)
   Genes: TA17305-t26_1-p1

121. Omega-3 desaturase (18:2(9Z,12Z)/16:4(4Z,7Z,10Z,13Z)) (MGDGW3DS1829Z12Z1644Z7Z10Z13Zc)
   Oxidized ferredoxin + Monogalactosyldiacylglycerol (1-(9Z,12Z)-octadecadienoyl,2-(4Z,7Z,10Z)-hexadecatrienoyl, 18:2(9Z,12Z)/16:3(4Z,7Z,10Z)) + 4 NADPH + O2 -> Reduced ferredoxin + 2 H2O + Monogalactosyldiacylglycerol (1-(9Z,12Z)-octadecadienoyl,2-(4Z,7Z,10Z,13Z)-hexadecatetraenoyl, 18:2(9Z,12Z)/16:4(4Z,7Z,10Z,13Z)) + 4 NADP+  (cytosol)
   Genes: TA17305-t26_1-p1

122. Omega-3 desaturase (18:2(9Z,12Z)/16:3(7Z,10Z,13Z)) (MGDG) (MGDGW3DS1829Z12Z1637Z10Z13Zc)
   Oxidized ferredoxin + Monogalactosyldiacylglycerol (1-(9Z,12Z)-octadecadienoyl,2-(7Z,10Z)-hexadecadienoyl, 18:2(9Z,12Z)/16:2(7Z,10Z)) + 4 NADPH + O2 -> Reduced ferredoxin + 2 H2O + Monogalactosyldiacylglycerol (1-(9Z,12Z)-octadecadienoyl,2-(7Z,10Z,13Z)-hexadecatrienoyl, 18:2(9Z,12Z)/16:3(7Z,10Z,13Z)) + 4 NADP+  (cytosol)
   Genes: TA17305-t26_1-p1

123. Omega-3 desaturase (18:3(9Z,12Z,15Z)/16:3(7Z,10Z,13Z)) (MGDG) (MGDGW3DS1839Z12Z15Z1637Z10Z13Z1c)
   Oxidized ferredoxin + Monogalactosyldiacylglycerol (1-(9Z,12Z)-octadecadienoyl,2-(7Z,10Z,13Z)-hexadecatrienoyl, 18:2(9Z,12Z)/16:3(7Z,10Z,13Z)) + 4 NADPH + O2 -> Reduced ferredoxin + 2 H2O + Monogalactosyldiacylglycerol (1-(9Z,12Z,15Z)-octadecatrienoyl,2-(7Z,10Z,13Z)-hexadecatrienoyl, 18:3(9Z,12Z,15Z)/16:3(7Z,10Z,13Z)) + 4 NADP+  (cytosol)
   Genes: TA17305-t26_1-p1

124. Omega-3 desaturase (18:3(9Z,12Z,15Z)/16:4(4Z,7Z,10Z,13Z)) (MGDG) (MGDGW3DS1839Z12Z15Z1644Z7Z10Z13Z2c)
   Oxidized ferredoxin + Monogalactosyldiacylglycerol (1-(9Z,12Z,15Z)-octadecatrienoyl,2-(7Z,10Z,13Z)-hexadecatrienoyl, 18:3(9Z,12Z,15Z)/16:3(7Z,10Z,13Z)) + 4 NADPH + O2 -> Reduced ferredoxin + 2 H2O + Monogalactosyldiacylglycerol (1-(9Z,12Z,15Z)-octadecatrienoyl,2-(4Z,7Z,10Z,13Z)-hexadecatetraenoyl, 18:3(9Z,12Z,15Z)/16:4(4Z,7Z,10Z,13Z)) + 4 NADP+  (cytosol)
   Genes: TA17305-t26_1-p1

125. Omega-3 desaturase (18:3(9Z,12Z,15Z)/16:2(7Z,10Z)) (MGDG) (MGDGW3DS1839Z12Z15Z1627Z10Zc)
   Oxidized ferredoxin + Monogalactosyldiacylglycerol (1-(9Z,12Z)-octadecadienoyl,2-(7Z,10Z)-hexadecadienoyl, 18:2(9Z,12Z)/16:2(7Z,10Z)) + 4 NADPH + O2 -> Reduced ferredoxin + 2 H2O + Monogalactosyldiacylglycerol (1-(9Z,12Z,15Z)-octadecatrienoyl,2-(7Z,10Z)-hexadecadienoyl, 18:3(9Z,12Z,15Z)/16:2(7Z,10Z)) + 4 NADP+  (cytosol)
   Genes: TA17305-t26_1-p1

126. Omega-3 desaturase (18:3(9Z,12Z,15Z)/16:3(7Z,10Z,13Z)) (MGDG) (MGDGW3DS1839Z12Z15Z1637Z10Z13Z2c)
   Oxidized ferredoxin + Monogalactosyldiacylglycerol (1-(9Z,12Z,15Z)-octadecatrienoyl,2-(7Z,10Z)-hexadecadienoyl, 18:3(9Z,12Z,15Z)/16:2(7Z,10Z)) + 4 NADPH + O2 -> Reduced ferredoxin + 2 H2O + Monogalactosyldiacylglycerol (1-(9Z,12Z,15Z)-octadecatrienoyl,2-(7Z,10Z,13Z)-hexadecatrienoyl, 18:3(9Z,12Z,15Z)/16:3(7Z,10Z,13Z)) + 4 NADP+  (cytosol)
   Genes: TA17305-t26_1-p1

127. Monogalatcosyldiacylglycerol 16-carbon delta4-desaturase (18:3(9Z,12Z,15Z)/16:3(4Z,7Z,10Z)) (MGDGD4DS1839Z12Z15Z1634Z7Z10Zc)
   Oxidized ferredoxin + Monogalactosyldiacylglycerol (1-(9Z,12Z,15Z)-octadecatrienoyl,2-(7Z,10Z)-hexadecadienoyl, 18:3(9Z,12Z,15Z)/16:2(7Z,10Z)) + 4 NADPH + O2 -> Reduced ferredoxin + 2 H2O + Monogalactosyldiacylglycerol (1-(9Z,12Z,15Z)-octadecatrienoyl,2-(4Z,7Z,10Z)-hexadecatrienoyl, 18:3(9Z,12Z,15Z)/16:3(4Z,7Z,10Z)) + 4 NADP+  (cytosol)
   Genes: TA17305-t26_1-p1

128. Omega-6 desaturase (18:2(9Z,12Z)/16:2(7Z,10Z)) (MGDG) (MGDGW6DS1829Z12Z1627Z10Z2c)
   Oxidized ferredoxin + Monogalactosyldiacylglycerol (1-(9Z,12Z)-octadecadienoyl,2-(7Z)-hexadecenoyl, 18:2(9Z,12Z)/16:1(7Z)) + 4 NADPH + O2 -> Reduced ferredoxin + 2 H2O + Monogalactosyldiacylglycerol (1-(9Z,12Z)-octadecadienoyl,2-(7Z,10Z)-hexadecadienoyl, 18:2(9Z,12Z)/16:2(7Z,10Z)) + 4 NADP+  (cytosol)
   Genes: TA17305-t26_1-p1

129. Omega-6 desaturase (18:2(9Z,12Z)/16:3(7Z,10Z,13Z)) (MGDG) (MGDGW6DS1829Z12Z1637Z10Z13Zc)
   Oxidized ferredoxin + Monogalactosyldiacylglycerol (1-(9Z)-octadecenoyl,2-(7Z,10Z,13Z)-hexadecatrienoyl, 18:1(9Z)/16:3(7Z,10Z,13Z)) + 4 NADPH + O2 -> Reduced ferredoxin + 2 H2O + Monogalactosyldiacylglycerol (1-(9Z,12Z)-octadecadienoyl,2-(7Z,10Z,13Z)-hexadecatrienoyl, 18:2(9Z,12Z)/16:3(7Z,10Z,13Z)) + 4 NADP+  (cytosol)
   Genes: TA17305-t26_1-p1

130. Phosphatidylglycerol palmitate-delta3t-desaturase (18:1(11Z)/16:1(3E)) (PGD3TDS18111Z1613Ec)
   Oxidized ferredoxin + 4 NADPH + O2 + Phosphatidylglycerol (1-(11Z)-octadecenoyl,2-hexadecanoyl, 18:1(11Z)/16:0) -> Reduced ferredoxin + 2 H2O + 4 NADP+ + Phosphatidylglycerol (1-(11Z)-octadecenoyl,2-(3E)-hexadecenoyl, 18:1(11Z)/16:1(3E))  (cytosol)
   Genes: TA17305-t26_1-p1

131. Phosphatidylglycerol palmitate-delta3t-desaturase (18:3(9Z,12Z,15Z)/16:1(3E)) (PGD3TDS1839Z12Z15Z1613Ec)
   Oxidized ferredoxin + 4 NADPH + O2 + Phosphatidylglycerol (1-(9Z,12Z,15Z)-octadecatrienoyl,2-hexadecanoyl, 18:3(9Z,12Z,15Z)/16:0) -> Reduced ferredoxin + 2 H2O + 4 NADP+ + Phosphatidylglycerol (1-(9Z,12Z,15Z)-octadecatrienoyl,2-(3E)-hexadecenoyl, 18:3(9Z,12Z,15Z)/16:1(3E))  (cytosol)
   Genes: TA17305-t26_1-p1

132. Pyruvate synthase (PYRShic)
   CoA + 2 Oxidized ferredoxin + 3 H+ + Pyruvate -> Acetyl-CoA + CO2 + 2 Reduced ferredoxin  (cytosol)
   Genes: TA17305-t26_1-p1

133. Omega-3 desaturase (18:3(9Z,12Z,15Z)/16:0) (SQDG) (SQDGW3DS1839Z12Z15Z160c)
   Oxidized ferredoxin + 4 NADPH + O2 + Sulfoquinovosyldiacylglycerol (1-(9Z,12Z)-octadecadienoyl,2-hexadecanoyl, 18:2(9Z,12Z)/16:0) -> Reduced ferredoxin + 2 H2O + 4 NADP+ + Sulfoquinovosyldiacylglycerol (1-(9Z,12Z,15Z)-octadecatrienoyl,2-hexadecanoyl, 18:3(9Z,12Z,15Z)/16:0)  (cytosol)
   Genes: TA17305-t26_1-p1

134. Omega-6 desaturase (18:2(9Z,12Z)/16:0) (SQDG) (SQDGW6DS1829Z12Z160c)
   Oxidized ferredoxin + 4 NADPH + O2 + Sulfoquinovosyldiacylglycerol (1-(9Z)-octadecenoyl,2-hexadecanoyl, 18:1(9Z)/16:0) -> Reduced ferredoxin + 2 H2O + 4 NADP+ + Sulfoquinovosyldiacylglycerol (1-(9Z,12Z)-octadecadienoyl,2-hexadecanoyl, 18:2(9Z,12Z)/16:0)  (cytosol)
   Genes: TA17305-t26_1-p1

135. Phosphatidylglycerol palmitate-delta3t-desaturase (18:1(9Z)/16:1(3E)) (PGD3TDS1819Z1613Ec)
   Oxidized ferredoxin + 4 NADPH + O2 + Phosphatidylglycerol (1-(9Z)-octadecenoyl,2-hexadecanoyl, 18:1(9Z)/16:0) -> Reduced ferredoxin + 2 H2O + 4 NADP+ + Phosphatidylglycerol (1-(9Z)-octadecenoyl,2-(3E)-hexadecenoyl, 18:1(9Z)/16:1(3E))  (cytosol)
   Genes: TA17305-t26_1-p1

136. Omega-6 desaturase (18:1(9Z)/16:2(7Z,10Z)) (MGDG) (MGDGW6DS1819Z1627Z10Zc)
   Oxidized ferredoxin + Monogalactosyldiacylglycerol (1-(9Z)-octadecenoyl,2-(7Z)-hexadecenoyl, 18:1(9Z)/16:1(7Z)) + 4 NADPH + O2 -> Reduced ferredoxin + 2 H2O + Monogalactosyldiacylglycerol (1-(9Z)-octadecenoyl,2-(7Z,10Z)-hexadecadienoyl, 18:1(9Z)/16:2(7Z,10Z)) + 4 NADP+  (cytosol)
   Genes: TA17305-t26_1-p1

137. Omega-3 desaturase (18:1(9Z)/16:3(7Z,10Z,13Z)) (MGDG) (MGDGW3DS1819Z1637Z10Z13Zc)
   Oxidized ferredoxin + Monogalactosyldiacylglycerol (1-(9Z)-octadecenoyl,2-(7Z,10Z)-hexadecadienoyl, 18:1(9Z)/16:2(7Z,10Z)) + 4 NADPH + O2 -> Reduced ferredoxin + 2 H2O + Monogalactosyldiacylglycerol (1-(9Z)-octadecenoyl,2-(7Z,10Z,13Z)-hexadecatrienoyl, 18:1(9Z)/16:3(7Z,10Z,13Z)) + 4 NADP+  (cytosol)
   Genes: TA17305-t26_1-p1

138. Phosphatidylglycerol palmitate-delta3t-desaturase (18:2(9Z,12Z)/16:1(3E)) (PGD3TDS1829Z12Z1613Ec)
   Oxidized ferredoxin + 4 NADPH + O2 + Phosphatidylglycerol (1-(9Z,12Z)-octadecadienoyl,2-hexadecanoyl, 18:2(9Z,12Z)/16:0) -> Reduced ferredoxin + 2 H2O + 4 NADP+ + Phosphatidylglycerol (1-(9Z,12Z)-octadecadienoyl,2-(3E)-hexadecenoyl, 18:2(9Z,12Z)/16:1(3E))  (cytosol)
   Genes: TA17305-t26_1-p1

139. Omega-3 desaturase (18:3(9Z,12Z,15Z)/16:0) (PG) (PGW3DS1839Z12Z15Z160c)
   Oxidized ferredoxin + 4 NADPH + O2 + Phosphatidylglycerol (1-(9Z,12Z)-octadecadienoyl,2-hexadecanoyl, 18:2(9Z,12Z)/16:0) -> Reduced ferredoxin + 2 H2O + 4 NADP+ + Phosphatidylglycerol (1-(9Z,12Z,15Z)-octadecatrienoyl,2-hexadecanoyl, 18:3(9Z,12Z,15Z)/16:0)  (cytosol)
   Genes: TA17305-t26_1-p1

140. Omega-6 desaturase (18:2(9Z,12Z)/16:0) (PG) (PGW6DS1829Z12Z160c)
   Oxidized ferredoxin + 4 NADPH + O2 + Phosphatidylglycerol (1-(9Z)-octadecenoyl,2-hexadecanoyl, 18:1(9Z)/16:0) -> Reduced ferredoxin + 2 H2O + 4 NADP+ + Phosphatidylglycerol (1-(9Z,12Z)-octadecadienoyl,2-hexadecanoyl, 18:2(9Z,12Z)/16:0)  (cytosol)
   Genes: TA17305-t26_1-p1

141. Glycolate dehydrogenase (GCLDHc)
   Oxidized ferredoxin + Glycolate -> Reduced ferredoxin + Glyoxylate  (cytosol)
   Genes: TA19250-t26_1-p1

142. Digalatcosyldiacylglycerol 16-carbon delta4-desaturase (18:1(9Z)/16:3(4Z,7Z,10Z)) (DGDGD4DS1819Z1634Z7Z10Zc)
   Digalactosyldiacylglycerol (1-(9Z)-octadecenoyl,2-(7Z,10Z)-hexadecadienoyl, 18:1(9Z)/16:2(7Z,10Z)) + Oxidized ferredoxin + 4 NADPH + O2 -> Digalactosyldiacylglycerol (1-(9Z)-octadecenoyl,2-(4Z,7Z,10Z)-hexadecatrienoyl, 18:1(9Z)/16:3(4Z,7Z,10Z)) + Reduced ferredoxin + 2 H2O + 4 NADP+  (cytosol)
   Genes: TA17305-t26_1-p1

143. Omega-6 desaturase (18:2(9Z,12Z)/16:3(4Z,7Z,10Z)) (DGDGW6DS1829Z12Z1634Z7Z10Zc)
   Digalactosyldiacylglycerol (1-(9Z)-octadecenoyl,2-(4Z,7Z,10Z)-hexadecatrienoyl, 18:1(9Z)/16:3(4Z,7Z,10Z)) + Oxidized ferredoxin + 4 NADPH + O2 -> Digalactosyldiacylglycerol (1-(9Z,12Z)-octadecadienoyl,2-(4Z,7Z,10Z)-hexadecatrienoyl, 18:2(9Z,12Z)/16:3(4Z,7Z,10Z)) + Reduced ferredoxin + 2 H2O + 4 NADP+  (cytosol)
   Genes: TA17305-t26_1-p1

144. Acyl-[acyl-carrier-protein] delta9-desaturase ((9Z)-n-C16:1) (ACP1619ZD9DSc)
   Oxidized ferredoxin + 4 NADPH + O2 + Palmitoyl-ACP (n-C16:0ACP) -> Reduced ferredoxin + 2 H2O + Cis-hexadec-9-enoyl-[acyl-carrier protein] (n-C16:1) + 4 NADP+  (cytosol)
   Genes: TA17305-t26_1-p1

145. Omega-6 desaturase (18:2(9Z,12Z)/16:1(9Z)) (DGDG) (DGDGW6DS1829Z12Z1619Zc)
   Digalactosyldiacylglycerol (1-(9Z)-octadecenoyl,2-(9Z)-hexadecenoyl, 18:1(9Z)/16:1(9Z)) + Oxidized ferredoxin + 4 NADPH + O2 -> Digalactosyldiacylglycerol (1-(9Z,12Z)-octadecadienoyl,2-(9Z)-hexadecenoyl, 18:2(9Z,12Z)/16:1(9Z)) + Reduced ferredoxin + 2 H2O + 4 NADP+  (cytosol)
   Genes: TA17305-t26_1-p1

146. Omega-6 desaturase (18:2(9Z,12Z)/16:0) (MGDG) (MGDGW6DS1829Z12Z160c)
   Oxidized ferredoxin + Monogalactosyldiacylglycerol (1-(9Z)-octadecenoyl,2-hexadecanoyl, 18:1(9Z)/16:0) + 4 NADPH + O2 -> Reduced ferredoxin + 2 H2O + Monogalactosyldiacylglycerol (1-(9Z,12Z)-octadecadienoyl,2-hexadecanoyl, 18:2(9Z,12Z)/16:0) + 4 NADP+  (cytosol)
   Genes: TA17305-t26_1-p1

147. Monogalatcosyldiacylglycerol palmitate delta7-desaturase (18:2(9Z,12Z)/16:1(7Z)) (MGDGD7DS1829Z12Z1617Zc)
   Oxidized ferredoxin + Monogalactosyldiacylglycerol (1-(9Z,12Z)-octadecadienoyl,2-hexadecanoyl, 18:2(9Z,12Z)/16:0) + 4 NADPH + O2 -> Reduced ferredoxin + 2 H2O + Monogalactosyldiacylglycerol (1-(9Z,12Z)-octadecadienoyl,2-(7Z)-hexadecenoyl, 18:2(9Z,12Z)/16:1(7Z)) + 4 NADP+  (cytosol)
   Genes: TA17305-t26_1-p1

148. Monogalatcosyldiacylglycerol palmitate delta7-desaturase (18:1(9Z)/16:1(7Z)) (MGDGD7DS1819Z1617Zc)
   Oxidized ferredoxin + Monogalactosyldiacylglycerol (1-(9Z)-octadecenoyl,2-hexadecanoyl, 18:1(9Z)/16:0) + 4 NADPH + O2 -> Reduced ferredoxin + 2 H2O + Monogalactosyldiacylglycerol (1-(9Z)-octadecenoyl,2-(7Z)-hexadecenoyl, 18:1(9Z)/16:1(7Z)) + 4 NADP+  (cytosol)
   Genes: TA17305-t26_1-p1

149. Omega-6 desaturase (18:2(9Z,12Z)/16:1(7Z)) (MGDG) (MGDGW6DS1829Z12Z1617Zc)
   Oxidized ferredoxin + Monogalactosyldiacylglycerol (1-(9Z)-octadecenoyl,2-(7Z)-hexadecenoyl, 18:1(9Z)/16:1(7Z)) + 4 NADPH + O2 -> Reduced ferredoxin + 2 H2O + Monogalactosyldiacylglycerol (1-(9Z,12Z)-octadecadienoyl,2-(7Z)-hexadecenoyl, 18:2(9Z,12Z)/16:1(7Z)) + 4 NADP+  (cytosol)
   Genes: TA17305-t26_1-p1

150. Digalatcosyldiacylglycerol 16-carbon delta4-desaturase (18:3(9Z,12Z,15Z)/16:3(4Z,7Z,10Z)) (DGDGD4DS1839Z12Z15Z1634Z7Z10Zc)
   Digalactosyldiacylglycerol (1-(9Z,12Z,15Z)-octadecatrienoyl,2-(7Z,10Z)-hexadecadienoyl, 18:3(9Z,12Z,15Z)/16:2(7Z,10Z)) + Oxidized ferredoxin + 4 NADPH + O2 -> Digalactosyldiacylglycerol (1-(9Z,12Z,15Z)-octadecatrienoyl,2-(4Z,7Z,10Z)-hexadecatrienoyl, 18:3(9Z,12Z,15Z)/16:3(4Z,7Z,10Z)) + Reduced ferredoxin + 2 H2O + 4 NADP+  (cytosol)
   Genes: TA17305-t26_1-p1

151. Omega-6 desaturase (18:2(9Z,12Z)/16:1(9Z)) (MGDG) (MGDGW6DS1829Z12Z1619Zc)
   Oxidized ferredoxin + Monogalactosyldiacylglycerol (1-(9Z)-octadecenoyl,2-(9Z)-hexadecenoyl, 18:1(9Z)/16:1(9Z)) + 4 NADPH + O2 -> Reduced ferredoxin + 2 H2O + Monogalactosyldiacylglycerol (1-(9Z,12Z)-octadecadienoyl,2-(9Z)-hexadecenoyl, 18:2(9Z,12Z)/16:1(9Z)) + 4 NADP+  (cytosol)
   Genes: TA17305-t26_1-p1

152. Omega-6 desaturase (18:1(9Z)/16:2(7Z,10Z)) (DGDG) (DGDGW6DS1819Z1627Z10Zc)
   Digalactosyldiacylglycerol (1-(9Z)-octadecenoyl,2-(7Z)-hexadecenoyl, 18:1(9Z)/16:1(7Z)) + Oxidized ferredoxin + 4 NADPH + O2 -> Digalactosyldiacylglycerol (1-(9Z)-octadecenoyl,2-(7Z,10Z)-hexadecadienoyl, 18:1(9Z)/16:2(7Z,10Z)) + Reduced ferredoxin + 2 H2O + 4 NADP+  (cytosol)
   Genes: TA17305-t26_1-p1

153. L-Phenylalanine:2-oxoglutarate aminotransferase, chloroplast (POAThc)
   L-Glutamate + Phenylpyruvate -> 2-Oxoglutarate + L-Phenylalanine  (cytosol)
   Genes: TA12970-t26_1-p1

154. Aspartate aminotransferase, glutamate forming (AATGc)
   3-Sulfino-L-alanine + 2-Oxoglutarate -> 3-Sulfinopyruvate + L-Glutamate  (cytosol)
   Genes: TA12970-t26_1-p1

155. Aspartate aminotransferase, cysteine forming (CYSATmc)
   L-Glutamate + Mercaptopyruvate -> 2-Oxoglutarate + L-Cysteine  (cytosol)
   Genes: TA12970-t26_1-p1

156. Aspartate aminotransferase, glutamate forming, mitochondria (AATGmc)
   3-Sulfino-L-alanine + 2-Oxoglutarate -> 3-Sulfinopyruvate + L-Glutamate  (cytosol)
   Genes: TA12970-t26_1-p1

157. Aspartate aminotransferase, cysteine forming, mitochondria (CYSATc)
   L-Glutamate + Mercaptopyruvate -> 2-Oxoglutarate + L-Cysteine  (cytosol)
   Genes: TA12970-t26_1-p1

158. generic_biomass
   0.1364 L-Alanine + 0.1349 L-Arginine + 0.6245 L-Asparagine + 0.2994 L-Aspartate + 60.01 ATP + 0.0674 L-Cysteine + 0.1353 L-Glutamine + 0.3505 L-Glutamate + 0.1827 Glycine + 0.1063 L-Histidine + 0.3566 L-Isoleucine + 0.3405 L-Leucine + 0.5124 L-Lysine + 0.1019 L-Methionine + 0.1823 L-Phenylalanine + 0.1085 L-Proline + 0.3055 L-Serine + 0.2045 L-Threonine + 0.02095 L-Tryptophan + 0.1379 L-Tyrosine + 0.203 L-Valine -> 59.81 ADP + biomass + 59.81 H+ + 59.806 Phosphate  (cytosol)

159. 1-octadecanoyl-sn-glycerol 3-phosphate O-acyltransferase ((9Z)-C18:1) (ACP substrate) (AGPAT1801819Zhc)
   1-octadecanoyl-sn-glycerol 3-phosphate + Cis-octadec-9-enoyl-[acyl-carrier protein] ((9Z)-n-C18:1) -> Acyl carrier protein + 1-octadecanoyl,2-(9Z)-octadecenoyl-sn-glycerol 3-phosphate  (cytosol)
   Genes: TA14465-t26_1-p1

160. Long-chain-fatty-acid-[acyl-carrier-protein] ligase (14:0) (AACPS1_1c)
   Acyl carrier protein + ATP + Tetradecanoate (n-C14:0) -> AMP + H+ + Myristoyl-ACP (n-C14:0ACP) + Diphosphate  (cytosol)
   Genes: TA15995-t26_1-p1

161. Long-chain-fatty-acid-[acyl-carrier-protein] ligase (16:0) (AACPS3_1c)
   Acyl carrier protein + ATP + Hexadecanoate (n-C16:0) -> AMP + H+ + Palmitoyl-ACP (n-C16:0ACP) + Diphosphate  (cytosol)
   Genes: TA15995-t26_1-p1

162. 1-octadec-11-enoyl-sn-glycerol 3-phosphate O-acyltransferase (n-C16:0) (ACP substrate) (AGPAT18111Z160hc)
   1-octadec-11-enoyl-sn-glycerol 3-phosphate + Palmitoyl-ACP (n-C16:0ACP) -> Acyl carrier protein + 1-(11Z)-octadecenoyl,2-hexadecanoyl-sn-glycerol 3-phosphate  (cytosol)
   Genes: TA14465-t26_1-p1

163. Long-chain-fatty-acid-[acyl-carrier-protein] ligase (16:1(9Z)) (AACPS4_1c)
   Acyl carrier protein + ATP + Hexadecenoate (n-C16:1) -> AMP + H+ + Cis-hexadec-9-enoyl-[acyl-carrier protein] (n-C16:1) + Diphosphate  (cytosol)
   Genes: TA15995-t26_1-p1

164. 1-octadec-9-enoyl-sn-glycerol 3-phosphateO-acyltransferase ((9Z)-C18:1) (ACP substrate) (AGPAT1819Z1819Zhc)
   1-octadec-9-enoyl-sn-glycerol 3-phosphate + Cis-octadec-9-enoyl-[acyl-carrier protein] ((9Z)-n-C18:1) -> Acyl carrier protein + 1,2-di-(9Z)-octadecenoyl-sn-glycerol 3-phosphate  (cytosol)
   Genes: TA14465-t26_1-p1

165. Cytochrome c oxidase, synechocystis (2 protons) (CYO1b2_sync)
   0.5 O2 + 2 Plastocyanin(Cu+) -> H2O + 2 H+ + 2 Plastocyanin(Cu2+)  (cytosol)
   Genes: Tap370b08_._q2ca38_._01-t26_1-p1

166. Ubiquinol-cytochrome c oxidoreductase Complex III (CYOR_q8_mc)
   2 Ferricytochrome c + 2 H+ + Ubiquinol-8 -> 2 Ferrocytochrome c C42H53FeN8O6S2 + Ubiquinone-8  (cytosol)
   Genes: (TA08150-t26_1-p1 and TA10085-t26_1-p1) or (TA10085-t26_1-p1 and TA12950-t26_1-p1)

167. Cytochrome c oxidase  mitochondrial (CYOOmc)
   4 Ferrocytochrome c C42H53FeN8O6S2 + 6 H+ + O2 -> 4 Ferricytochrome c + 2 H2O  (cytosol)
   Genes: (TA02790-t26_1-p1 and TA12950-t26_1-p1 and Tap370b08_._q2ca38_._01-t26_1-p1) or (TA02790-t26_1-p1 and Tap370b08_._q2ca38_._01-t26_1-p1)

168. D-lactate dehydrogenase (cytochrome) (D_LACDHmc)
   2 Ferricytochrome c + D-Lactate -> 2 Ferrocytochrome c C42H53FeN8O6S2 + 2 H+ + Pyruvate  (cytosol)
   Genes: TA08150-t26_1-p1 or TA12950-t26_1-p1

169. Cytochrome c oxidase Complex IV (CYOO6mc)
   4 Ferrocytochrome c C42H53FeN8O6S2 + 8 H+ + O2 -> 4 Ferricytochrome c + 2 H2O  (cytosol)
   Genes: (TA08150-t26_1-p1 and TA20025-t26_1-p1) or (TA12950-t26_1-p1 and TA20025-t26_1-p1)

170. L-lactate dehydrogenase (cytochrome) (LLDH_ferr_mc)
   2 Ferricytochrome c + L-Lactate -> 2 Ferrocytochrome c C42H53FeN8O6S2 + 2 H+ + Pyruvate  (cytosol)
   Genes: TA08150-t26_1-p1 or TA12950-t26_1-p1

171. Cytochrome c peroxidase  mitochondrial (CCP2mc)
   2 Ferrocytochrome c C42H53FeN8O6S2 + Hydrogen peroxide -> 2 Ferricytochrome c + 2 H2O  (cytosol)
   Genes: TA08150-t26_1-p1 or TA12950-t26_1-p1

172. D lactate dehydrogenase  mitochondrial (D_LACDmc)
   2 Ferricytochrome c + D-Lactate -> 2 Ferrocytochrome c C42H53FeN8O6S2 + Pyruvate  (cytosol)
   Genes: TA12950-t26_1-p1

173. Ubiquinol 6 cytochrome c reductase (CYOR_u6mc)
   2 Ferricytochrome c + 1.5 H+ + Ubiquinol 6 -> 2 Ferrocytochrome c C42H53FeN8O6S2 + Ubiquinone 6  (cytosol)
   Genes: (TA08150-t26_1-p1 and TA10085-t26_1-p1 and TA12950-t26_1-p1 and TA19130-t26_1-p1 and Tap370b08_._q2ca38_._03c-t26_1-p1) or (TA08150-t26_1-p1 and TA10085-t26_1-p1 and TA19130-t26_1-p1 and Tap370b08_._q2ca38_._03c-t26_1-p1)

174. D lactate dehydrogenase  cytosolicmitochondrial (D_LACDcmc)
   2 Ferricytochrome c + D-Lactate -> 2 Ferrocytochrome c C42H53FeN8O6S2 + Pyruvate  (cytosol)
   Genes: TA12950-t26_1-p1